Pathway: Tryptophan metabolism - Mycobacterium tuberculosis F11
KEGG pathway mtf00380
Organism: Mycobacterium tuberculosis F11 (Prokaryotes > Bacteria > Actinomycetota > Mycobacterium)
Derived from the reference map by orthology, which does not show that the pathway is active here.
Class: Metabolism > Amino acid metabolism

Reactions:
- 3-Hydroxyanthranilate => Cinnavalininate. 2 3-Hydroxyanthranilate + 4 Oxygen <=> Cinnavalininate + 2 Superoxide + 2 Hydrogen peroxide + 2 H+ (R02670, EC 1.11.1.21). Catalysed by catalase-peroxidase: TBFG_11937.
- Indole-3-acetaldehyde => Indole-3-acetate. Indole-3-acetaldehyde + NAD+ + H2O <=> Indole-3-acetate + NADH + H+ (R02678, EC 1.2.1.3). Catalysed by aldehyde dehydrogenase (NAD+): TBFG_10148, TBFG_10225, TBFG_10783.
- (Indol-3-yl)acetamide => Indole-3-acetate. (Indol-3-yl)acetamide + H2O <=> Indole-3-acetate + Ammonia (R03096, EC 3.5.1.4). Catalysed by amidase: TBFG_11289, TBFG_12389, TBFG_12902, TBFG_13196, TBFG_13411.
- 3-Hydroxykynurenamine => 4,8-Dihydroxyquinoline. 3-Hydroxykynurenamine + Oxygen <=> 4,8-Dihydroxyquinoline + Ammonia + Hydrogen peroxide (R04907, EC 1.4.3.4). Catalysed by monoamine oxidase: TBFG_13191.
- 2-Oxoadipate => Glutaryl-CoA. 2-Oxoadipate + CoA + NAD+ <=> Glutaryl-CoA + CO2 + NADH + H+ (R01933, EC 1.2.1.-). Catalysed by dihydrolipoyl dehydrogenase: TBFG_10469.
- Glutaryl-CoA => Crotonoyl-CoA. Glutaryl-CoA + Electron-transferring flavoprotein <=> Crotonoyl-CoA + Reduced electron-transferring flavoprotein + CO2 (R02488, EC 1.3.8.6). Catalysed by glutaryl-CoA dehydrogenase: TBFG_10405.
- Crotonoyl-CoA => (S)-3-Hydroxybutanoyl-CoA. (S)-3-Hydroxybutanoyl-CoA <=> Crotonoyl-CoA + H2O (R03026, EC 4.2.1.17). Catalysed by enoyl-CoA hydratase: TBFG_11088, TBFG_11500, TBFG_12507, TBFG_13055; 3-hydroxyacyl-CoA dehydrogenase / enoyl-CoA hydratase / 3-hydroxybutyryl-CoA epimerase: TBFG_10877.
- (S)-3-Hydroxybutanoyl-CoA => Acetoacetyl-CoA. (S)-3-Hydroxybutanoyl-CoA + NAD+ <=> Acetoacetyl-CoA + NADH + H+ (R01975, EC 1.1.1.35). Catalysed by 3-hydroxyacyl-CoA dehydrogenase / enoyl-CoA hydratase / 3-hydroxybutyryl-CoA epimerase: TBFG_10877.
- Acetoacetyl-CoA => Acetyl-CoA. 2 Acetyl-CoA <=> CoA + Acetoacetyl-CoA (R00238, EC 2.3.1.9). Catalysed by acetyl-CoA C-acetyltransferase: TBFG_10246, TBFG_10876, TBFG_10932, TBFG_11092, TBFG_11355, TBFG_11895, TBFG_13556.
- 5-Hydroxykynurenamine => 4,6-Dihydroxyquinoline. 5-Hydroxykynurenamine + H2O + Oxygen <=> 4,6-Dihydroxyquinoline + Ammonia + Hydrogen peroxide + H2O (R04908, EC 1.4.3.4). Catalysed by monoamine oxidase: TBFG_13191.
- Serotonin => 5-Hydroxyindoleacetaldehyde. Serotonin + H2O + Oxygen <=> 5-Hydroxyindoleacetaldehyde + Ammonia + Hydrogen peroxide (R02908, EC 1.4.3.4). Catalysed by monoamine oxidase: TBFG_13191.
- 5-Hydroxyindoleacetaldehyde => 5-Hydroxyindoleacetate. 5-Hydroxyindoleacetaldehyde + NAD+ + H2O <=> 5-Hydroxyindoleacetate + H+ + NADH (R04903, EC 1.2.1.3). Catalysed by aldehyde dehydrogenase (NAD+): TBFG_10148, TBFG_10225, TBFG_10783.
- Tryptamine => Indole-3-acetaldehyde. Tryptamine + H2O + Oxygen <=> Indole-3-acetaldehyde + Ammonia + Hydrogen peroxide (R02173, EC 1.4.3.4). Catalysed by monoamine oxidase: TBFG_13191.
